bin17_IDBA_re-assembly_contigs.fa_assembly.RAST.mdl (vicru93/Community-scale-metabolic-modelling-in-AD): genome-scale metabolic model of an organism or community that the file does not name
File bin17_IDBA_re-assembly_contigs.fa_assembly.RAST.mdl.xml in the GitHub repository vicru93/Community-scale-metabolic-modelling-in-AD.

The model has 955 reactions, 923 metabolites and 1147 genes. Metabolites by compartment: cytosol 819, extracellular space 104.
The model file names no subsystems; reactions are grouped by the subsystem or pathway that their identifiers have in BiGG, VMH, KEGG or MetaCyc, so a group may be only a fragment of its pathway.

Subsystems (reactions, genes):
- Exchange and demand reactions: 106, 0
- Reactions with no subsystem: 91, 235
- Glycerophospholipid metabolism: 68, 9
- Transport: 63, 155
- Purine metabolism: 56, 69
- Pyrimidine metabolism: 55, 54
- Glycine, serine and threonine metabolism: 22, 51
- Glycolysis / Gluconeogenesis: 19, 48
- Porphyrin and chlorophyll metabolism: 19, 6
- Transport, Inner Membrane: 18, 136
- Cysteine and methionine metabolism: 17, 30
- Fatty acid biosynthesis: 16, 6
- Lysine biosynthesis: 16, 24
- Pentose phosphate pathway: 15, 48
- Valine, leucine and isoleucine biosynthesis: 14, 18
- Amino sugar and nucleotide sugar metabolism: 13, 25
- Lipopolysaccharide biosynthesis: 13, 5
- Pantothenate and CoA biosynthesis: 12, 15
- Arginine and proline metabolism: 12, 13
- Phenylalanine, tyrosine and tryptophan biosynthesis: 12, 15
- Pentose and glucuronate interconversions: 11, 27
- Histidine metabolism: 11, 15
- Alternate Carbon Metabolism: 11, 12
- Starch and sucrose metabolism: 11, 20
- Alanine, aspartate and glutamate metabolism: 11, 27
- Fructose and mannose metabolism: 10, 26
- Galactose metabolism: 10, 32
- Nicotinate and nicotinamide metabolism: 10, 13
- Inorganic Ion Transport and Metabolism: 10, 23
- Ubiquinone and other terpenoid-quinone biosynthesis: 10, 10
- Folate biosynthesis: 9, 10
- Terpenoid backbone biosynthesis: 9, 14
- Peptidoglycan biosynthesis: 8, 12
- Citrate cycle (TCA cycle): 8, 18
- Streptomycin biosynthesis: 7, 32
- One carbon pool by folate: 7, 5
- Cofactor and Prosthetic Group Biosynthesis: 7, 12
- Transport, extracellular: 7, 3
- Glyoxylate and dicarboxylate metabolism: 5, 5
- Pyruvate metabolism: 5, 10
- Methane metabolism: 4, 19
- Inositol phosphate metabolism: 4, 6
- Valine, leucine and isoleucine degradation: 4, 3
- Vitamin B6 metabolism: 4, 10
- superpathway of chorismate metabolism: 4, 1
- Nitrogen metabolism: 4, 2
- Propanoate metabolism: 4, 13
- Glycerolipid metabolism: 4, 14
- Cell Envelope Biosynthesis: 3, 2
- D-Glutamine and D-glutamate metabolism: 3, 6
- Transport, Outer Membrane Porin: 3, 2
- Fatty Acid Metabolism: 3, 0
- Amino Acid Metabolism: 2, 6
- Cysteine Metabolism: 2, 4
- Phenylalanine metabolism: 2, 17
- Riboflavin metabolism: 2, 1
- Carbon fixation in photosynthetic organisms: 2, 18
- Lipoic acid metabolism: 2, 2
- Biotin metabolism: 2, 1
- Tryptophan metabolism: 2, 2
- Butanoate metabolism: 2, 4
- Glutathione metabolism: 2, 5
- Citric Acid Cycle: 2, 4
- D-Alanine metabolism: 2, 8
- Sulfur metabolism: 2, 2
- enterobacterial common antigen biosynthesis: 2, 4
- Nucleotide Salvage Pathway: 2, 2
- Transport, Mitochondrial: 2, 1
- Biosynthesis of siderophore group nonribosomal peptides: 1, 2
- D-arabinose degradation II: 1, 2
- Taurine and hypotaurine metabolism: 1, 2
- Selenoamino acid metabolism: 1, 2
- poly(ribitol phosphate) wall teichoic acid biosynthesis I (B. subtilis): 1, 2
- Peptidoglycan Metabolism: 1, 4
- Synthesis and degradation of ketone bodies: 1, 2
- Purine and Pyrimidine Biosynthesis: 1, 2
- choline-O-sulfate degradation: 1, 2
- Oxidoreduction of electron transfer metabolites: 1, 2
- rubber biosynthesis: 1, 2
- glycerol degradation V: 1, 3
- heterolactic fermentation: 1, 4
- Tyrosine metabolism: 1, 4
- Thiamine metabolism: 1, 2
- Methionine Metabolism: 1, 2
- Selenocompound metabolism: 1, 1
- Nucleotide Metabolism: 1, 2
- Aminobenzoate degradation: 1, 2
- 9-decynoate biosynthesis: 1, 2
- Cofactor and Prosthetic Group Metabolism: 1, 2
- muropeptide degradation: 1, 2
- sedoheptulose bisphosphate bypass: 1, 10
- Sphingolipid metabolism: 1, 2
- biotin biosynthesis I: 1, 2
- pyruvate fermentation to acetate and lactate I: 1, 2
- S-methyl-5'-thioadenosine degradation III: 1, 1
- ATP biosynthesis: 1, 10
- superpathway of fucose and rhamnose degradation: 1, 2
- thioredoxin pathway: 1, 4
- glycogen degradation I: 1, 2
- thiazole component of thiamine diphosphate biosynthesis I: 1, 5
- Transport, Vacuolar: 1, 0
- Lysine degradation: 1, 0
- aminopropanol phosphate biosynthesis II: 1, 0
- Transport, Peroxisomal: 1, 0
- L-lysine degradation VII: 1, 0
- superpathway of (Kdo)2-lipid A biosynthesis: 1, 0
- Fatty Acid Degradation: 1, 0
- L-lysine biosynthesis I: 1, 0
- Teichoic acid biosynthesis: 1, 0
- Fatty acid elongation: 1, 0
- Fatty acid synthesis: 1, 0
- ophiobolin F biosynthesis: 1, 0
- Quinone Biosynthesis: 1, 0

Biomass reaction GramNegativeBiomass: 0.0121667 DNA + 0.544167 Protein + 0.191167 mRNA + 0.00160004 CoA + 0.00160004 ACP + 0.00160004 NAD + 0.00160004 NADP + 0.00160004 K+ + 0.00160004 Mg + 0.00160004 fe3 + 0.00160004 Ca2+ + 0.00160004 Cl- + 0.00160004 Co2+ + 0.00160004 Cu2+ + 0.00160004 FAD + 0.00160004 Fe2+ + 0.00160004 Mn2+ + 0.00160004 Sulfate + 0.00160004 Zn2+ + 0.00160004 Pyridoxal phosphate + 0.00160004 Riboflavin + 0.00160004 S-Adenosyl-L-methionine + 0.00160004 10-Formyltetrahydrofolate + 0.00160004 Tetrahydrofolate + 0.00160004 5-Methyltetrahydrofolate + 0.00160004 GSH + 0.00160004 Heme + 0.00160004 Siroheme + 0.00160004 Spermidine + 0.00160004 Putrescine + 0.00160004 TPP + 0.00160004 Ubiquinone-8 + 0.00160004 2-Demethylmenaquinone 8 + 0.00160004 Menaquinone 8 + 0.00160004 Calomide + 0.0248035 Stearoylcardiolipin (B. subtilis) + 0.0248035 Phosphatidylglycerol dioctadecanoyl + 0.0248035 phosphatidylethanolamine dioctadecanoyl + 0.0320793 Lauroyl-KDO2-lipid IV(A) + 0.0320793 Bactoprenyl diphosphate + 0.0320793 Peptidoglycan polymer (n subunits) + 40 ATP + 40 H2O => 0.00160004 apo-ACP + 39.9984 Phosphate + 0.00160004 Dimethylbenzimidazole + 0.00160004 Cobinamide + 0.0320793 Peptidoglycan polymer (n-1 subunits) + 40 ADP + 40 H+ + Biomass